# Cardiolipin Biosynthesis CL(16:0/16:0/22:5(7Z,10Z,13Z,16Z,19Z)/18:1(9Z)) (SMP0027038, PW027915)

Organism: Homo sapiens
Category: Metabolite Pathway / Metabolic

## Description
Cardiolipin (CL) is an important component of the inner mitochondrial membrane where it constitutes about 20% of the total lipid composition. It is essential for the optimal function of numerous enzymes that are involved in mitochondrial energy metabolism. (Wikipedia) Cardiolipin biosynthesis occurs mainly in the mitochondria, but there also exists an alternative synthesis route for CDP-diacylglycerol that takes place in the endoplasmic reticulum. This second route may supplement this pathway. All membrane-localized enzymes are coloured dark green in the image. First, dihydroxyacetone phosphate (or glycerone phosphate) from glycolysis is used by the cytosolic enzyme glycerol-3-phosphate dehydrogenase [NAD(+)] to synthesize sn-glycerol 3-phosphate. Second, the mitochondrial outer membrane enzyme glycerol-3-phosphate acyltransferase esterifies an acyl-group to the sn-1 position of sn-glycerol 3-phosphate to form 1-acyl-sn-glycerol 3-phosphate (lysophosphatidic acid or LPA). Third, the enzyme 1-acyl-sn-glycerol-3-phosphate acyltransferase converts LPA into phosphatidic acid (PA or 1,2-diacyl-sn-glycerol 3-phosphate) by esterifying an acyl-group to the sn-2 position of the glycerol backbone. PA is then transferred to the inner mitochondrial membrane to continue cardiolipin synthesis. Fourth, magnesium-dependent phosphatidate cytidylyltransferase catalyzes the conversion of PA into CDP-diacylglycerol. Fifth, CDP-diacylglycerol--glycerol-3-phosphate 3-phosphatidyltransferase synthesizes phosphatidylglycerophosphate (PGP). Sixth, phosphatidylglycerophosphatase and protein-tyrosine phosphatase dephosphorylates PGP to form phosphatidylglycerol (PG). Last, cardiolipin synthase catalyzes the synthesis of cardiolipin by transferring a phosphatidyl group from a second CDP-diacylglycerol to PG. It requires a divalent metal cation cofactor.

## Reactions
1. NADH + Dihydroxyacetone phosphate + Hydrogen Ion => NAD + Glycerol 3-phosphate; enzyme: Glycerol-3-phosphate dehydrogenase [NAD(+)], cytoplasmic (GPD1)
2. Palmityl-CoA + Glycerol 3-phosphate => Coenzyme A + LPA(16:0/0:0); enzyme: Glycerol-3-phosphate acyltransferase 1, mitochondrial (GPAM)
3. Palmityl-CoA + LPA(16:0/0:0) => Coenzyme A + PA(16:0/16:0); enzyme: 1-acyl-sn-glycerol-3-phosphate acyltransferase epsilon (AGPAT5)
4. Cytidine triphosphate + PA(16:0/16:0) => Pyrophosphate + CDP-DG(16:0/16:0); enzyme: Phosphatidate cytidylyltransferase 2 (CDS2); EC 2.7.7.41
5. Glycerol 3-phosphate + CDP-DG(16:0/16:0) => Cytidine monophosphate + PGP(16:0/16:0); enzyme: CDP-diacylglycerol--glycerol-3-phosphate 3-phosphatidyltransferase, mitochondrial (PGS1); EC 2.7.8.5
6. Water + PGP(16:0/16:0) => PG(16:0/16:0) + Phosphate; enzyme: Phosphatidylglycerophosphatase and protein-tyrosine phosphatase 1 (PTPMT1)
7. PG(16:0/16:0) + CDP-DG(22:5(7Z,10Z,13Z,16Z,19Z)/18:1(9Z)) => Cytidine monophosphate + CL(16:0/16:0/22:5(7Z,10Z,13Z,16Z,19Z)/18:1(9Z)); enzyme: Cardiolipin synthase (CRLS1)

## Linked pathways
Glycolysis via Dihydroxyacetone phosphate

## Proteins
Phosphatidate cytidylyltransferase 2 (CDS2, O95674); Cardiolipin synthase (CRLS1, Q9UJA2); CDP-diacylglycerol--glycerol-3-phosphate 3-phosphatidyltransferase, mitochondrial (PGS1, Q32NB8); Glycerol-3-phosphate acyltransferase 1, mitochondrial (GPAM, Q9HCL2); Glycerol-3-phosphate dehydrogenase [NAD(+)], cytoplasmic (GPD1, P21695); Phosphatidylglycerophosphatase and protein-tyrosine phosphatase 1 (PTPMT1, Q8WUK0); 1-acyl-sn-glycerol-3-phosphate acyltransferase epsilon (AGPAT5, Q9NUQ2)

## Metabolites
CDP-DG(16:0/16:0); CDP-DG(22:5(7Z,10Z,13Z,16Z,19Z)/18:1(9Z)); CL(16:0/16:0/22:5(7Z,10Z,13Z,16Z,19Z)/18:1(9Z)); Coenzyme A; Cytidine monophosphate; Cytidine triphosphate; Dihydroxyacetone phosphate; Glycerol 3-phosphate; Hydrogen Ion; LPA(16:0/0:0); NAD; NADH; PA(16:0/16:0); PG(16:0/16:0); PGP(16:0/16:0); Palmityl-CoA; Phosphate; Pyrophosphate; Water

## References
PMID 16678169, PMID 21173190, PMID 22409430, PMID 18238778, PMID 16460752, PMID 24549054, PMID 7772607, PMID 14702039, PMID 17974005